Cardiolipin Biosynthesis CL(8:0/14:0/i-16:0/i-21:0) (SMP0674753)

Organism: Rattus norvegicus
Category: Metabolite Pathway / Metabolic
Propagated by homology from SMP0230432

Summary:
Cardiolipin (CL) is an important component of the inner mitochondrial membrane where it constitutes about 20% of the total lipid composition. It is essential for the optimal function of numerous enzymes that are involved in mitochondrial energy metabolism (Wikipedia). Cardiolipin biosynthesis occurs mainly in the mitochondria, but there also exists an alternative synthesis route for CDP-diacylglycerol that takes place in the endoplasmic reticulum. This second route may supplement this pathway. All membrane-localized enzymes are coloured dark green in the image. First, dihydroxyacetone phosphate (or glycerone phosphate) from glycolysis is used by the cytosolic enzyme glycerol-3-phosphate dehydrogenase [NAD(+)] to synthesize sn-glycerol 3-phosphate. Second, the mitochondrial outer membrane enzyme glycerol-3-phosphate acyltransferase esterifies an acyl-group to the sn-1 position of sn-glycerol 3-phosphate to form 1-acyl-sn-glycerol 3-phosphate (lysophosphatidic acid or LPA). Third, the enzyme 1-acyl-sn-glycerol-3-phosphate acyltransferase converts LPA into phosphatidic acid (PA or 1,2-diacyl-sn-glycerol 3-phosphate) by esterifying an acyl-group to the sn-2 position of the glycerol backbone. PA is then transferred to the inner mitochondrial membrane to continue cardiolipin synthesis. Fourth, magnesium-dependent phosphatidate cytidylyltransferase catalyzes the conversion of PA into CDP-diacylglycerol. Fifth, CDP-diacylglycerol--glycerol-3-phosphate 3-phosphatidyltransferase synthesizes phosphatidylglycerophosphate (PGP). Sixth, phosphatidylglycerophosphatase and protein-tyrosine phosphatase dephosphorylates PGP to form phosphatidylglycerol (PG). Last, cardiolipin synthase catalyzes the synthesis of cardiolipin by transferring a phosphatidyl group from a second CDP-diacylglycerol to PG. It requires a divalent metal cation cofactor.

References:
PMID 15057822, PMID 22673903, PMID 15489334, PMID 15632090